output (mishakula-group/BioEMMA_article): 3-chlorotoluene degradation II
Organism: an organism or community that the file does not name
8 reactions and 10 genes.

1. 4-hydroxybenzaldehyde:NAD+ oxidoreductase (rxn00957_c0), EC 1.2.1.64
   H2O + NAD + p-Hydroxybenzaldehyde ⇌ 2 H+ + NADH + 4-Hydroxybenzoate  (cytosol)
   Genes: GJPNBCKF_00715 or GJPNBCKF_02933 or GJPNBCKF_03039 or GJPNBCKF_03333 or GJPNBCKF_03409 or GJPNBCKF_03979 or GJPNBCKF_04011 or GJPNBCKF_04182

2. Benzaldehyde:NAD+ oxidoreductase (rxn01032_c0), EC 1.2.1.29
   H2O + NAD + Benzaldehyde ⇌ 2 H+ + NADH + Benzoate  (cytosol)
   Genes: GJPNBCKF_00715 or GJPNBCKF_02933 or GJPNBCKF_03039 or GJPNBCKF_03333 or GJPNBCKF_03409 or GJPNBCKF_03979 or GJPNBCKF_04011 or GJPNBCKF_04182

3. Phenylethylalcohol:NAD+ oxidoreductase (rxn01902_c0), EC 1.1.1.1
   NAD + 2-phenylethanol ⇌ H+ + NADH + alpha-Tolualdehyde  (cytosol)
   Genes: GJPNBCKF_01519 or GJPNBCKF_03868

4. 4-Hydroxyphenylethanol:NAD+ oxidoreductase (rxn02996_c0), EC 1.1.1.1
   NAD + Tyrosol ⇌ H+ + NADH + 4-Hydroxyphenylacetaldehyde  (cytosol)
   Genes: GJPNBCKF_01519 or GJPNBCKF_03868

5. p-Methylbenzaldehyde:NADP+ oxidoreductase (rxn03601_c0), EC 1.2.1.28
   H2O + NADP + p-Tolualdehyde ⇌ 2 H+ + NADPH + Toluate  (cytosol)
   Genes: GJPNBCKF_00715 or GJPNBCKF_02933 or GJPNBCKF_03039 or GJPNBCKF_03333 or GJPNBCKF_03409 or GJPNBCKF_04011 or GJPNBCKF_04182

6. rxn03934 (rxn03934_c0), EC 1.2.1.28
   H2O + NADP + o-Tolualdehyde ⇌ 2 H+ + NADPH + o-Toluate  (cytosol)
   Genes: GJPNBCKF_00715 or GJPNBCKF_02933 or GJPNBCKF_03039 or GJPNBCKF_03333 or GJPNBCKF_03409 or GJPNBCKF_04011 or GJPNBCKF_04182

7. rxn03935 (rxn03935_c0), EC 1.2.1.28
   H2O + NADP + m-Tolualdehyde ⇌ 2 H+ + NADPH + m-toluate  (cytosol)
   Genes: GJPNBCKF_00715 or GJPNBCKF_02933 or GJPNBCKF_03039 or GJPNBCKF_03333 or GJPNBCKF_03409 or GJPNBCKF_04011 or GJPNBCKF_04182

8. 3-hydroxybenzaldehyde:NAD+ oxidoreductase (rxn07482_c0), EC 1.2.1.64
   H2O + NAD + 3-Hydroxybenzaldehyde ⇌ 2 H+ + NADH + 3-Hydroxybenzoate  (cytosol)
   Genes: GJPNBCKF_00715 or GJPNBCKF_02933 or GJPNBCKF_03039 or GJPNBCKF_03333 or GJPNBCKF_03409 or GJPNBCKF_03979 or GJPNBCKF_04011 or GJPNBCKF_04182

Genes: GJPNBCKF_00715, GJPNBCKF_02933, GJPNBCKF_03039, GJPNBCKF_03333, GJPNBCKF_03409, GJPNBCKF_03979, GJPNBCKF_04011, GJPNBCKF_04182, GJPNBCKF_01519, GJPNBCKF_03868